Cardiolipin Biosynthesis CL(i-12:0/18:0/18:0/21:0) (SMP0320237)

Organism: Mus musculus
Category: Metabolite Pathway / Metabolic

Description
Cardiolipin (CL) is an important component of the inner mitochondrial membrane where it constitutes about 20% of the total lipid composition. It is essential for the optimal function of numerous enzymes that are involved in mitochondrial energy metabolism (Wikipedia). Cardiolipin biosynthesis occurs mainly in the mitochondria, but there also exists an alternative synthesis route for CDP-diacylglycerol that takes place in the endoplasmic reticulum. This second route may supplement this pathway. All membrane-localized enzymes are coloured dark green in the image. First, dihydroxyacetone phosphate (or glycerone phosphate) from glycolysis is used by the cytosolic enzyme glycerol-3-phosphate dehydrogenase [NAD(+)] to synthesize sn-glycerol 3-phosphate. Second, the mitochondrial outer membrane enzyme glycerol-3-phosphate acyltransferase esterifies an acyl-group to the sn-1 position of sn-glycerol 3-phosphate to form 1-acyl-sn-glycerol 3-phosphate (lysophosphatidic acid or LPA). Third, the enzyme 1-acyl-sn-glycerol-3-phosphate acyltransferase converts LPA into phosphatidic acid (PA or 1,2-diacyl-sn-glycerol 3-phosphate) by esterifying an acyl-group to the sn-2 position of the glycerol backbone. PA is then transferred to the inner mitochondrial membrane to continue cardiolipin synthesis. Fourth, magnesium-dependent phosphatidate cytidylyltransferase catalyzes the conversion of PA into CDP-diacylglycerol. Fifth, CDP-diacylglycerol--glycerol-3-phosphate 3-phosphatidyltransferase synthesizes phosphatidylglycerophosphate (PGP). Sixth, phosphatidylglycerophosphatase and protein-tyrosine phosphatase dephosphorylates PGP to form phosphatidylglycerol (PG). Last, cardiolipin synthase catalyzes the synthesis of cardiolipin by transferring a phosphatidyl group from a second CDP-diacylglycerol to PG. It requires a divalent metal cation cofactor.

Reactions among these elements
1. Dihydroxyacetone phosphate + NADH => Glycerol 3-phosphate + NAD; catalysed by Glycerol-3-phosphate dehydrogenase [NAD(+)], cytoplasmic (Gpd1)
2. Isododecanoyl-CoA + Glycerol 3-phosphate => Coenzyme A + LysoPA(i-12:0/0:0); catalysed by Glycerol-3-phosphate acyltransferase

Proteins
Glycerol-3-phosphate dehydrogenase [NAD(+)], cytoplasmic (Gpd1, P13707); Glycerol-3-phosphate dehydrogenase [NAD(+)], cytoplasmic (Gpd1, Q5DTS5); 1-Acyl-sn-glycerol-3-phosphate acyltransferase epsilon (Agpat5, Q9D1E8); 1-acyl-sn-glycerol-3-phosphate acyltransferase epsilon (Agpat5, Q8CGN6); Phosphatidate cytidylyltransferase 2 (Cds2, Q99L43); Phosphatidate cytidylyltransferase 2 (Cds2, Q6NSU1); CDP-diacylglycerol--glycerol-3-phosphate 3-phosphatidyltransferase, mitochondrial (Pgs1, Q8BHF7); CDP-diacylglycerol--glycerol-3-phosphate 3-phosphatidyltransferase, mitochondrial (Pgs1, Q8R4R7); Phosphatidylglycerophosphatase and protein-tyrosine phosphatase 1 (Ptpmt1, Q66GT5); Phosphatidylglycerophosphatase and protein-tyrosine phosphatase 1 (Ptpmt1, Q9D622); Glycerol-3-phosphate acyltransferase; Cardiolipin synthase

Genes in the diagram
Gpam, Crls1

Metabolites
Coenzyme A; Cytidine monophosphate; Cytidine triphosphate; Dihydroxyacetone phosphate; Glycerol 3-phosphate; Hydrogen Ion; Isododecanoyl-CoA; LysoPA(i-12:0/0:0); NAD; NADH; PG(16:0/16:0); Phosphate; Pyrophosphate; Stearoyl-CoA; Water

References
PMID 3027100, PMID 3755721, PMID 3015943, PMID 1721057, PMID 16682971, PMID 16141072